Transport, extracellular in Bacteroides timonensis AP1
Subsystem of AGORA 1.03 Bacteroides timonensis AP1, a genome-scale metabolic model of Bacteroides timonensis AP1. It holds 107 reactions and 56 genes.

1. meso-2,6-Diaminoheptanedioate transport via proton symport, reversible (26DAPt2r)
   meso-2,6-Diaminoheptanedioate [extracellular space] + proton [extracellular space] <-> meso-2,6-Diaminoheptanedioate [cytosol] + proton [cytosol]

2. 2-Demethylmenaquinone 8 uptake via ABC transporter (2DMMQ8abc)
   2-Demethylmenaquinone 8 [extracellular space] + ATP [cytosol] + Water [cytosol] -> 2-Demethylmenaquinone 8 [cytosol] + ADP [cytosol] + proton [cytosol] + hydrogenphosphate [cytosol]

3. 2-Oxobutanoate transport via proton symport, reversible (2OBUTt2r)
   2-Oxobutanoate [extracellular space] + proton [extracellular space] <-> 2-Oxobutanoate [cytosol] + proton [cytosol]

4. Acetaldehyde Reversible Transport (ACALDt)
   acetaldehyde [extracellular space] <-> acetaldehyde [cytosol]

5. Acetate Reversible Transport via Proton Symport (ACt2r)
   acetate [extracellular space] + proton [extracellular space] <-> acetate [cytosol] + proton [cytosol]

6. adenine transport in via proton symport, reversible (ADEt2r)
   Adenine [extracellular space] + proton [extracellular space] <-> Adenine [cytosol] + proton [cytosol]

7. Adenosine Transport Cnt3 (ADNCNT3tc)
   Adenosine [extracellular space] + proton [extracellular space] <-> Adenosine [cytosol] + proton [cytosol]
   Genes: g.207957.CDS.4287

8. Adenosylcobalamin transport via ABC system (ADOCBLabc)
   Adenosylcobalamin [extracellular space] + ATP [cytosol] + Water [cytosol] -> Adenosylcobalamin [cytosol] + ADP [cytosol] + proton [cytosol] + hydrogenphosphate [cytosol]
   Genes: (g.207957.CDS.5106 or g.207957.CDS.3370) and unknown gene and (g.207957.CDS.3161 or g.207957.CDS.4970)

9. L-Alanine Reversible Transport via Proton Symport (ALAt2r)
   L-alanine [extracellular space] + proton [extracellular space] <-> L-alanine [cytosol] + proton [cytosol]

10. AMP transport in via proton symport, irreversible (AMPt2)
   AMP [extracellular space] + proton [extracellular space] -> AMP [cytosol] + proton [cytosol]

11. L-arganine reversible transport via proton symport (ARGt2r)
   L-argininium(1+) [extracellular space] + proton [extracellular space] <-> L-argininium(1+) [cytosol] + proton [cytosol]

12. L-asparagine reversible transport via proton symport (ASNt2r)
   L-asparagine [extracellular space] + proton [extracellular space] <-> L-asparagine [cytosol] + proton [cytosol]

13. L-aspartate reversible transport via proton symport (ASPt2r)
   L-aspartate(1-) [extracellular space] + proton [extracellular space] <-> L-aspartate(1-) [cytosol] + proton [cytosol]

14. Calcium transport via proton antiport, irreversible (CAt4i)
   calcium(2+) [extracellular space] + proton [cytosol] -> calcium(2+) [cytosol] + proton [extracellular space]
   Genes: unknown gene

15. Cob(1)alamin transport via ABC system (CBL1abc), EC 3.6.3.33
   ATP [cytosol] + Cob(I)alamin [extracellular space] + Water [cytosol] -> ADP [cytosol] + Cob(I)alamin [cytosol] + proton [cytosol] + hydrogenphosphate [cytosol]
   Genes: (g.207957.CDS.3161 or g.207957.CDS.4970) and unknown genes and (g.207957.CDS.5106 or g.207957.CDS.3370)

16. Cob(II)alamin transport via ABC system (CBL2abc)
   ATP [cytosol] + Cob(II)alamin [extracellular space] + Water [cytosol] -> ADP [cytosol] + Cob(II)alamin [cytosol] + proton [cytosol] + hydrogenphosphate [cytosol]
   Genes: (g.207957.CDS.4970 or g.207957.CDS.3161) and (g.207957.CDS.3370 or g.207957.CDS.5106) and unknown gene

17. cadmium transport out via ABC system (CD2abc1), EC 3.6.3.3, 3.6.3.46
   ATP [cytosol] + Cadmium [cytosol] + Water [cytosol] -> ADP [cytosol] + Cadmium [extracellular space] + proton [cytosol] + hydrogenphosphate [cytosol]
   Genes: g.207957.CDS.5529 or g.207957.CDS.2210

18. cadmium transport out via antiport, reversible (CD2t6r)
   Cadmium [cytosol] + proton [extracellular space] + potassium [extracellular space] <-> Cadmium [extracellular space] + proton [cytosol] + potassium [cytosol]
   Genes: g.207957.CDS.2940 or g.207957.CDS.1136

19. potassium transport via uniport reversible (facilitated diffusion) (Kt1r)
   potassium [extracellular space] <-> potassium [cytosol]
   Genes: g.207957.CDS.2744 or g.207957.CDS.1975

20. potassium proton antiporter irreversible (Kt3)
   proton [extracellular space] + potassium [cytosol] -> proton [cytosol] + potassium [extracellular space]
   Genes: g.207957.CDS.1005 or g.207957.CDS.915 or g.207957.CDS.664 or g.207957.CDS.1425

21. H+/K+ Gastric/Non-Gastric P-ATPase And ABC ATPase (HKt), EC 3.6.3.10, 3.6.3.12
   ATP [cytosol] + Water [cytosol] + potassium [extracellular space] -> ADP [cytosol] + proton [extracellular space] + potassium [cytosol] + hydrogenphosphate [cytosol]
   Genes: g.207957.CDS.3224 or g.207957.CDS.3154 or g.207957.CDS.3899

22. Zinc transport out via antiport (ZN2t4)
   proton [extracellular space] + potassium [extracellular space] + Zinc [cytosol] <-> proton [cytosol] + potassium [cytosol] + Zinc [extracellular space]
   Genes: g.207957.CDS.1136 or g.207957.CDS.2940

23. zinc transport via ABC system (ZNabc), EC 3.6.3.5
   ATP [cytosol] + Water [cytosol] + Zinc [extracellular space] -> ADP [cytosol] + proton [cytosol] + hydrogenphosphate [cytosol] + Zinc [cytosol]
   Genes: g.207957.CDS.138 and g.207957.CDS.4652 and g.207957.CDS.790

24. Cys-Gly Transport in via Proton Symport (CGLYt3_2_)
   L-cysteinylglycine [extracellular space] + 2 proton [extracellular space] -> L-cysteinylglycine [cytosol] + 2 proton [cytosol]

25. chorismate transport in/out via proton symport (CHORt)
   chorismate [extracellular space] + proton [extracellular space] <-> chorismate [cytosol] + proton [cytosol]

26. CO2 Transporter via Diffusion (CO2t)
   carbon dioxide [extracellular space] <-> carbon dioxide [cytosol]
   Genes: unknown gene

27. chromate transport out via proton antiport (CRO4t3)
   chromate [cytosol] + proton [extracellular space] <-> chromate [extracellular space] + proton [cytosol]
   Genes: g.207957.CDS.754 or g.207957.CDS.873

28. cytosine transport inout via proton symporter (CSNt6)
   cytosine [extracellular space] + proton [extracellular space] <-> cytosine [cytosol] + proton [cytosol]

29. Cytidine Transport in via Proton Symport, Reversible (CYTDt2r)
   Cytidine [extracellular space] + proton [extracellular space] <-> Cytidine [cytosol] + proton [cytosol]
   Genes: g.207957.CDS.4287

30. deoxyadenosine transport in via proton symport reversible (DADNt2r)
   2-deoxyadenosine [extracellular space] + proton [extracellular space] <-> 2-deoxyadenosine [cytosol] + proton [cytosol]
   Genes: unknown gene and g.207957.CDS.4287

31. deoxycytidine transport in via proton symport reversible (DCYTt2r)
   Deoxycytidine [extracellular space] + proton [extracellular space] <-> Deoxycytidine [cytosol] + proton [cytosol]
   Genes: g.207957.CDS.4287

32. deoxyguanosine transport in via proton symport (DGSNt2)
   Deoxyguanosine [extracellular space] + proton [extracellular space] -> Deoxyguanosine [cytosol] + proton [cytosol]
   Genes: g.207957.CDS.4287

33. deoxyinosine transport in via proton symport (DINSt2)
   Deoxyinosine [extracellular space] + proton [extracellular space] -> Deoxyinosine [cytosol] + proton [cytosol]
   Genes: g.207957.CDS.4287

34. deoxyuridine transport in via proton symport (DURIt2)
   Deoxyuridine [extracellular space] + proton [extracellular space] -> Deoxyuridine [cytosol] + proton [cytosol]
   Genes: g.207957.CDS.4287

35. D-Lactate Transport via Proton Symport (D_LACt2)
   proton [extracellular space] + (R)-lactate [extracellular space] <-> proton [cytosol] + (R)-lactate [cytosol]

36. iron (II) transport via ABC system (FE2abc)
   ATP [cytosol] + Fe2+ [extracellular space] + Water [cytosol] -> ADP [cytosol] + Fe2+ [cytosol] + proton [cytosol] + hydrogenphosphate [cytosol]
   Genes: g.207957.CDS.5008

37. Fe2 NAD oxidoreductase (FE2DH)
   2 Fe2+ + proton + Nicotinamide adenine dinucleotide <-> 2 Fe3+ + Nicotinamide adenine dinucleotide - reduced  (cytosol)
   Genes: g.207957.CDS.3042

38. iron (III) transport via ABC system (FE3abc), EC 3.6.3.30
   ATP [cytosol] + Fe3+ [extracellular space] + Water [cytosol] -> ADP [cytosol] + Fe3+ [cytosol] + proton [cytosol] + hydrogenphosphate [cytosol]
   Genes: unknown gene

39. Folate transport via ECF transporter (FOLabc)
   ATP [cytosol] + Folate [extracellular space] + Water [cytosol] -> ADP [cytosol] + Folate [cytosol] + proton [cytosol] + hydrogenphosphate [cytosol]

40. formate transport in via proton symport (FORt2r)
   Formate [extracellular space] + proton [extracellular space] <-> Formate [cytosol] + proton [cytosol]

41. galacturonate transport in via proton symport (GALURt2r)
   D-Galacturonate [cytosol] + proton [cytosol] <-> D-Galacturonate [extracellular space] + proton [extracellular space]
   Genes: g.207957.CDS.336

42. Glycoaldehydye reversible transport (GCALDt)
   glycolaldehyde [extracellular space] <-> glycolaldehyde [cytosol]

43. glucuronate transport in via proton symport (GLCURt2r)
   D-glucuronate [extracellular space] + proton [extracellular space] <-> D-glucuronate [cytosol] + proton [cytosol]
   Genes: g.207957.CDS.336

44. L-glutamine reversible transport via proton symport (GLNt2r)
   L-glutamine [extracellular space] + proton [extracellular space] <-> L-glutamine [cytosol] + proton [cytosol]

45. 4-aminobutyrate/glutamate antiport (GLUABUTt7)
   4-Aminobutanoate [cytosol] + L-glutamate(1-) [extracellular space] <-> 4-Aminobutanoate [extracellular space] + L-glutamate(1-) [cytosol]
   Genes: g.207957.CDS.4931

46. L-glutamate transport via proton symport, reversible (GLUt2r)
   L-glutamate(1-) [extracellular space] + proton [extracellular space] <-> L-glutamate(1-) [cytosol] + proton [cytosol]
   Genes: g.207957.CDS.3930

47. glycolate transport via proton symport, reversible (GLYCLTt2r)
   glycolate [extracellular space] + proton [extracellular space] <-> glycolate [cytosol] + proton [cytosol]

48. Glycerol Transport via Channel (GLYCt)
   Glycerol [cytosol] <-> Glycerol [extracellular space]

49. Guanosine Transport in via Proton Symport Reversible (GSNt2r)
   Guanosine [extracellular space] + proton [extracellular space] <-> Guanosine [cytosol] + proton [cytosol]
   Genes: g.207957.CDS.4287

50. glutathione transport (GTHRDt2)
   Reduced glutathione [extracellular space] -> Reduced glutathione [cytosol]

51. Transport of Guanine (GUAt)
   Guanine [extracellular space] <-> Guanine [cytosol]

52. guanine transport in via proton symport (GUAt2)
   Guanine [extracellular space] + proton [extracellular space] -> Guanine [cytosol] + proton [cytosol]

53. H2O Transport via Diffusion (H2Ot)
   Water [extracellular space] <-> Water [cytosol]
   Genes: unknown gene

54. hydrogen transport (H2td)
   Hydrogen [cytosol] <-> Hydrogen [extracellular space]

55. Heme transport via ABC system (HEMEti), EC 3.6.3.41
   ATP [cytosol] + Water [cytosol] + Protoheme [extracellular space] -> ADP [cytosol] + proton [cytosol] + Protoheme [cytosol] + hydrogenphosphate [cytosol]
   Genes: unknown gene

56. Mercury (Hg+2) ABC transporter (HG2abc)
   ATP [cytosol] + Water [cytosol] + Hg2+ [cytosol] -> ADP [cytosol] + proton [cytosol] + Hg2+ [extracellular space] + hydrogenphosphate [cytosol]
   Genes: g.207957.CDS.5529 or g.207957.CDS.2210

57. Indole transport via proton symport, reversible (INDOLEt2r)
   proton [extracellular space] + Indole [extracellular space] <-> proton [cytosol] + Indole [cytosol]

58. Inosine Transport in via Proton Symport, Reversible (INSt2)
   proton [extracellular space] + Inosine [extracellular space] <-> proton [cytosol] + Inosine [cytosol]
   Genes: g.207957.CDS.4287

59. L-lysine transport out via proton antiport reversible (LYSt3r)
   proton [extracellular space] + L-lysinium(1+) [cytosol] <-> proton [cytosol] + L-lysinium(1+) [extracellular space]
   Genes: g.207957.CDS.722

60. mannose transport via ABC transporter (MANabc)
   ATP [cytosol] + Water [cytosol] + D-Mannose [extracellular space] -> ADP [cytosol] + proton [cytosol] + D-Mannose [cytosol] + hydrogenphosphate [cytosol]

61. L-methionine-S-oxide reductase, reversible (METSOXR1r)
   L-Methionine Sulfoxide + Reduced thioredoxin <-> Water + L-methionine + Oxidized thioredoxin  (cytosol)
   Genes: g.207957.CDS.2975

62. L-methionine reversible transport via proton symport (METt2r)
   proton [extracellular space] + L-methionine [extracellular space] <-> proton [cytosol] + L-methionine [cytosol]

63. Menaquinone Secretion/ Uptake (Menaquinone 8) (MK8t)
   Menaquinone 8 [cytosol] <-> Menaquinone 8 [extracellular space]

64. manganese transport in via proton symport (MNt2)
   proton [extracellular space] + Mn2+ [extracellular space] -> proton [cytosol] + Mn2+ [cytosol]
   Genes: g.207957.CDS.2953

65. Nicotinic acid transport by proton symport reversible (NACt2r)
   proton [cytosol] + Nicotinate [cytosol] <-> proton [extracellular space] + Nicotinate [extracellular space]

66. Sodium Proton Antiporter (H:Na Is 1:1) (NAt3_1)
   proton [extracellular space] + Sodium [cytosol] <-> proton [cytosol] + Sodium [extracellular space]
   Genes: g.207957.CDS.3356 or g.207957.CDS.4529 or (unknown gene and g.207957.CDS.4529)

67. Nicotinamide transport by proton symport reversible (NCAMt2r)
   proton [cytosol] + Nicotinamide [cytosol] <-> proton [extracellular space] + Nicotinamide [extracellular space]

68. Transport of Ammonium ion (NH4tb)
   Ammonium [extracellular space] <-> Ammonium [cytosol]

69. O2 Transport (Diffusion) (O2t)
   O2 [extracellular space] <-> O2 [cytosol]
   Genes: unknown gene

70. Fatty Acid Transport via Diffusion (OCDCEAtr)
   octadecenoate (n-C18:1) [extracellular space] <-> octadecenoate (n-C18:1) [cytosol]

71. orntithine reversible transport in via proton symport (ORNt2r)
   proton [extracellular space] + Ornithine [extracellular space] <-> proton [cytosol] + Ornithine [cytosol]

72. Lead (Pb+2) ABC transporter (PBt)
   ATP [cytosol] + Water [cytosol] + Lead [cytosol] -> ADP [cytosol] + proton [cytosol] + Lead [extracellular space] + hydrogenphosphate [cytosol]
   Genes: g.207957.CDS.2210 or g.207957.CDS.5529

73. L-phenylalanine reversible transport via proton symport (PHEt2r)
   proton [extracellular space] + L-phenylalanine [extracellular space] <-> proton [cytosol] + L-phenylalanine [cytosol]

74. phosphate transport via ABC system (PIabc), EC 3.6.3.27
   ATP [cytosol] + Water [cytosol] + hydrogenphosphate [extracellular space] -> ADP [cytosol] + proton [cytosol] + 2 hydrogenphosphate [cytosol]
   Genes: g.207957.CDS.4508 and g.207957.CDS.4857 and g.207957.CDS.4259 and g.207957.CDS.4108

75. Transport of Orthophosphate (PIt6b)
   proton [extracellular space] + hydrogenphosphate [extracellular space] <-> proton [cytosol] + hydrogenphosphate [cytosol]
   Genes: g.207957.CDS.948 or g.207957.CDS.73

76. PIt7ir
   3 Sodium [extracellular space] + hydrogenphosphate [extracellular space] -> 3 Sodium [cytosol] + hydrogenphosphate [cytosol]
   Genes: g.207957.CDS.955

77. Propionate transport via proton symport reversible (PPAt2r)
   proton [cytosol] + propionate [cytosol] <-> proton [extracellular space] + propionate [extracellular space]

78. Diphosphate export via proton symport (PPIt2e)
   proton [cytosol] + Diphosphate [cytosol] -> proton [extracellular space] + Diphosphate [extracellular space]
   Genes: g.207957.CDS.948 or g.207957.CDS.73

79. L-Proline Reversible Transport via Proton Symport (PROt2r)
   proton [extracellular space] + L-proline [extracellular space] <-> proton [cytosol] + L-proline [cytosol]

80. Putrescine-ABC transport (PTRCabc), EC 3.6.3.31
   ATP [cytosol] + Water [cytosol] + Putrescine [extracellular space] -> ADP [cytosol] + proton [cytosol] + hydrogenphosphate [cytosol] + Putrescine [cytosol]
   Genes: g.207957.CDS.3583 and g.207957.CDS.3454 and g.207957.CDS.3032 and unknown genes and g.207957.CDS.3417

81. Pyridoxamine transport via ECF transporter (PYDAMabc)
   ATP [cytosol] + Water [cytosol] + Pyridoxamine [extracellular space] -> ADP [cytosol] + proton [cytosol] + hydrogenphosphate [cytosol] + Pyridoxamine [cytosol]

82. Pyridoxine transport via ECF transporter (PYDXNabc)
   ATP [cytosol] + Water [cytosol] + Pyridoxine [extracellular space] -> ADP [cytosol] + proton [cytosol] + hydrogenphosphate [cytosol] + Pyridoxine [cytosol]

83. Pyridoxal transport via ECF transporter (PYDXabc)
   ATP [cytosol] + Water [cytosol] + Pyridoxal [extracellular space] -> ADP [cytosol] + proton [cytosol] + hydrogenphosphate [cytosol] + Pyridoxal [cytosol]

84. Ubiquinone-8 uptake via ABC transporter (Q8abc)
   ATP [cytosol] + Water [cytosol] + Ubiquinone-8 [extracellular space] -> ADP [cytosol] + proton [cytosol] + hydrogenphosphate [cytosol] + Ubiquinone-8 [cytosol]

85. raffinose transport via ABC system (import) (RAFFabc)
   ATP [cytosol] + Water [cytosol] + Raffinose [extracellular space] -> ADP [cytosol] + proton [cytosol] + hydrogenphosphate [cytosol] + Raffinose [cytosol]

86. L-rhamnose transport via proton symport (RMNt2)
   proton [extracellular space] + L-Rhamnose [extracellular space] <-> proton [cytosol] + L-Rhamnose [cytosol]
   Genes: g.207957.CDS.5458 or g.207957.CDS.3451

87. L-serine reversible transport via proton symport (SERt2r)
   proton [extracellular space] + L-serine [extracellular space] <-> proton [cytosol] + L-serine [cytosol]

88. Siroheme transport via ABC system (SHEMEabc)
   ATP [cytosol] + Water [cytosol] + Siroheme [extracellular space] -> ADP [cytosol] + proton [cytosol] + hydrogenphosphate [cytosol] + Siroheme [cytosol]

89. sulfate transport in via proton symport (SO4t2)
   proton [extracellular space] + sulfate [extracellular space] <-> proton [cytosol] + sulfate [cytosol]
   Genes: g.207957.CDS.4645 or g.207957.CDS.1194 or g.207957.CDS.625

90. spermidine transport via ABC system (SPMDabc), EC 3.6.3.31
   ATP [cytosol] + Water [cytosol] + Spermidine [extracellular space] -> ADP [cytosol] + proton [cytosol] + hydrogenphosphate [cytosol] + Spermidine [cytosol]
   Genes: g.207957.CDS.3583 and g.207957.CDS.3454 and g.207957.CDS.3032 and unknown genes and g.207957.CDS.3417

91. succinate transport via proton symport (SUCCt2r)
   proton [extracellular space] + Succinate [extracellular space] <-> proton [cytosol] + Succinate [cytosol]

92. Thymidine Transport in via Proton Symport Reversible (THMDt2r)
   proton [extracellular space] + Thymidine [extracellular space] <-> proton [cytosol] + Thymidine [cytosol]
   Genes: g.207957.CDS.4287

93. Thiamine Transport in via Proton Antiport (THMt3)
   proton [cytosol] + Thiamin [extracellular space] <-> proton [extracellular space] + Thiamin [cytosol]
   Genes: unknown gene

94. L-threonine reversible transport via proton symport (THRt2r)
   proton [extracellular space] + L-threonine [extracellular space] <-> proton [cytosol] + L-threonine [cytosol]

95. L-tryptophan reversible transport via proton symport (TRPt2r)
   proton [extracellular space] + L-tryptophan [extracellular space] <-> proton [cytosol] + L-tryptophan [cytosol]

96. uracil transport in via proton symport (URAt2)
   proton [extracellular space] + uracil [extracellular space] -> proton [cytosol] + uracil [cytosol]

97. Uridine Transport in via Proton Symport Reversible (URIt2r)
   proton [extracellular space] + Uridine [extracellular space] <-> proton [cytosol] + Uridine [cytosol]
   Genes: g.207957.CDS.4287

98. L-valine reversible transport via proton symport (VALt2r)
   proton [extracellular space] + L-valine [extracellular space] <-> proton [cytosol] + L-valine [cytosol]

99. D-Xylose Reversible Transport (XYLt)
   aldehydo-D-xylose [extracellular space] <-> aldehydo-D-xylose [cytosol]
   Genes: g.207957.CDS.4545 or ((g.207957.CDS.4313 or g.207957.CDS.5048 or g.207957.CDS.5594) and unknown gene)

100. Major Facilitator (Mfs) Tcdb:2.A.18.6.3 (r1144)
   L-glutamate(1-) [extracellular space] + Sodium [extracellular space] -> L-glutamate(1-) [cytosol] + Sodium [cytosol]
   Genes: g.207957.CDS.3930

101. Major Facilitator(MFS) TCDB:2.A.1.14.6 (r2137)
   Chloride [extracellular space] <-> Chloride [cytosol]
   Genes: g.207957.CDS.1963

102. cobalt transport in/out via permease (no H+) (COBALTt5)
   Co2+ [cytosol] <-> Co2+ [extracellular space]
   Genes: g.207957.CDS.2255

103. Cobalt transport via ABC system (Coabc)
   ATP [cytosol] + Co2+ [extracellular space] + Water [cytosol] -> ADP [cytosol] + Co2+ [cytosol] + proton [cytosol] + hydrogenphosphate [cytosol]

104. Copper transport via ABC system (Cuabc), EC 3.6.3.4
   ATP [cytosol] + Cu2+ [extracellular space] + Water [cytosol] -> ADP [cytosol] + Cu2+ [cytosol] + proton [cytosol] + hydrogenphosphate [cytosol]
   Genes: g.207957.CDS.2210 or g.207957.CDS.5529

105. Copper export via ATPase (Cut1), EC 3.6.3, 3.6.3.4
   ATP [cytosol] + Cu2+ [cytosol] + Water [cytosol] -> ADP [cytosol] + Cu2+ [extracellular space] + proton [cytosol] + hydrogenphosphate [cytosol]
   Genes: g.207957.CDS.5529 or g.207957.CDS.2210

106. magnesium transport via ABC system (MG2abc), EC 3.6.3.2
   ATP [cytosol] + Water [cytosol] + magnesium [extracellular space] -> ADP [cytosol] + proton [cytosol] + magnesium [cytosol] + hydrogenphosphate [cytosol]
   Genes: unknown gene

107. magnesium transport in/out via permease (no H+) (MGt5)
   magnesium [cytosol] <-> magnesium [extracellular space]
   Genes: g.207957.CDS.671 or g.207957.CDS.2255

Genes: g.207957.CDS.4287, g.207957.CDS.5106, g.207957.CDS.3370, g.207957.CDS.3161, g.207957.CDS.4970, g.207957.CDS.5529, g.207957.CDS.2210, g.207957.CDS.2940, g.207957.CDS.1136, g.207957.CDS.2255, g.207957.CDS.754, g.207957.CDS.873, g.207957.CDS.3042, g.207957.CDS.5008, g.207957.CDS.336, g.207957.CDS.4931, g.207957.CDS.3930, g.207957.CDS.3224, g.207957.CDS.3154, g.207957.CDS.3899, g.207957.CDS.2744, g.207957.CDS.1975, g.207957.CDS.1005, g.207957.CDS.915, g.207957.CDS.664, g.207957.CDS.1425, g.207957.CDS.722, g.207957.CDS.2975, g.207957.CDS.671, g.207957.CDS.2953, g.207957.CDS.3356, g.207957.CDS.4529, g.207957.CDS.4508, g.207957.CDS.4857, g.207957.CDS.4259, g.207957.CDS.4108, g.207957.CDS.948, g.207957.CDS.73, g.207957.CDS.955, g.207957.CDS.3583, g.207957.CDS.3454, g.207957.CDS.3032, g.207957.CDS.3417, g.207957.CDS.5458, g.207957.CDS.3451, g.207957.CDS.4645, g.207957.CDS.1194, g.207957.CDS.625, g.207957.CDS.4545, g.207957.CDS.4313, g.207957.CDS.5048, g.207957.CDS.5594, g.207957.CDS.138, g.207957.CDS.4652, g.207957.CDS.790, g.207957.CDS.1963